AGORA2 Escherichia coli KTE234: Transport, periplasmatic (part 4 of 6)
Organism: Escherichia coli KTE234
1143 reactions.

- glycine betaine [extracellular space] ⇌ glycine betaine [periplasm]. glycine betaine diffusion extracellular to periplasm, no gene assigned.
- ATP [cytosol] + glycine betaine [periplasm] + H2O [cytosol] → ADP [cytosol] + glycine betaine [cytosol] + H+ [cytosol] + phosphate [cytosol]. Glycine betaine transport via ABC system, periplasmatic, no gene assigned.
- glycine betaine [periplasm] + H+ [periplasm] ⇌ glycine betaine [cytosol] + H+ [cytosol]. Glycine betaine transport via proton symport, reversible, periplasmatic, no gene assigned.
- Glycerol 3-phosphate [extracellular space] ⇌ Glycerol 3-phosphate [periplasm]. Glycerol 3-phosphate diffusion extracellular to periplasm, no gene assigned.
- ATP [cytosol] + Glycerol 3-phosphate [periplasm] + H2O [cytosol] → ADP [cytosol] + Glycerol 3-phosphate [cytosol] + H+ [cytosol] + phosphate [cytosol]. sn-Glycerol 3-phosphate transport via ABC system, periplasmatic (EC 3.6.3.20), no gene assigned.
- Glycerol 3-phosphate [periplasm] + H+ [periplasm] → Glycerol 3-phosphate [cytosol] + H+ [cytosol]. glycerol-3-phosphate transport in via proton symport irreversible, periplasmatic, no gene assigned.
- Gly-Cys [extracellular space] ⇌ Gly-Cys [periplasm]. Gly-Cys diffusion extracellular to periplasm, no gene assigned.
- ATP [cytosol] + Gly-Cys [periplasm] + H2O [cytosol] → ADP [cytosol] + Gly-Cys [cytosol] + H+ [cytosol] + phosphate [cytosol]. Gly-Cys ABC transporter, periplasmatic, no gene assigned.
- Glycerol [extracellular space] ⇌ Glycerol [periplasm]. Glycerol diffusion extracellular to periplasm, no gene assigned.
- Glycerol [cytosol] ⇌ Glycerol [periplasm]. Glycerol Transport via Channel, periplasmatic, no gene assigned.
- Glycyl-L-glutamine [extracellular space] ⇌ Glycyl-L-glutamine [periplasm]. Glycyl-L-glutamine diffusion extracellular to periplasm, no gene assigned.
- ATP [cytosol] + Glycyl-L-glutamine [periplasm] + H2O [cytosol] → ADP [cytosol] + Glycyl-L-glutamine [cytosol] + H+ [cytosol] + phosphate [cytosol]. Glycyl-L-glutamine transport via ABC system, periplasmatic, no gene assigned.
- Glycyl-L-glutamate [extracellular space] ⇌ Glycyl-L-glutamate [periplasm]. Glycyl-L-glutamate diffusion extracellular to periplasm, no gene assigned.
- ATP [cytosol] + Glycyl-L-glutamate [periplasm] + H2O [cytosol] → ADP [cytosol] + Glycyl-L-glutamate [cytosol] + H+ [cytosol] + phosphate [cytosol]. Glycyl-L-glutamate transport via ABC system, periplasmatic, no gene assigned.
- Glycylleucine [extracellular space] ⇌ Glycylleucine [periplasm]. Glycylleucine diffusion extracellular to periplasm, no gene assigned.
- Glycylleucine [periplasm] + H+ [periplasm] → Glycylleucine [cytosol] + H+ [cytosol]. Transport of Glycylleucine by the Apical Pept1 Amino Acid Transporters, periplasmatic, no gene assigned.
- Glycyl-L-methionine [extracellular space] ⇌ Glycyl-L-methionine [periplasm]. Glycyl-L-methionine diffusion extracellular to periplasm, no gene assigned.
- ATP [cytosol] + Glycyl-L-methionine [periplasm] + H2O [cytosol] → ADP [cytosol] + Glycyl-L-methionine [cytosol] + H+ [cytosol] + phosphate [cytosol]. Glycyl-L-methionine transport via ABC system, periplasmatic, no gene assigned.
- Glycylphenylalanine [extracellular space] ⇌ Glycylphenylalanine [periplasm]. Glycylphenylalanine diffusion extracellular to periplasm, no gene assigned.
- ATP [cytosol] + Glycylphenylalanine [periplasm] + H2O [cytosol] → ADP [cytosol] + Glycylphenylalanine [cytosol] + H+ [cytosol] + phosphate [cytosol]. Glycyl-L-phenylalanine transport via ABC system, periplasmatic, no gene assigned.
- Glycylproline [extracellular space] ⇌ Glycylproline [periplasm]. Glycylproline diffusion extracellular to periplasm, no gene assigned.
- ATP [cytosol] + Glycylproline [periplasm] + H2O [cytosol] → ADP [cytosol] + Glycylproline [cytosol] + H+ [cytosol] + phosphate [cytosol]. Glycyl-L-proline transport via ABC system, periplasmatic, no gene assigned.
- Glycyl-L-tyrosine [extracellular space] ⇌ Glycyl-L-tyrosine [periplasm]. Glycyl-L-tyrosine diffusion extracellular to periplasm, no gene assigned.
- ATP [cytosol] + Glycyl-L-tyrosine [periplasm] + H2O [cytosol] → ADP [cytosol] + Glycyl-L-tyrosine [cytosol] + H+ [cytosol] + phosphate [cytosol]. Glycyl-L-tyrosine transport via ABC system, periplasmatic, no gene assigned.
- Glycine [extracellular space] ⇌ Glycine [periplasm]. Glycine diffusion extracellular to periplasm, no gene assigned.
- Glycine [periplasm] + H+ [periplasm] ⇌ Glycine [cytosol] + H+ [cytosol]. Glycine Reversible Transport via Proton Symport, periplasmatic, no gene assigned.
- Gemfibrozil 1-O-Beta-Glucuronide [extracellular space] ⇌ Gemfibrozil 1-O-Beta-Glucuronide [periplasm]. Gemfibrozil 1-O-Beta-Glucuronide diffusion extracellular to periplasm, no gene assigned.
- Gemfibrozil 1-O-Beta-Glucuronide [periplasm] + H+ [periplasm] → Gemfibrozil 1-O-Beta-Glucuronide [cytosol] + H+ [cytosol]. Glucuronate transport in via proton symport Gemfibrozil 1-O-Beta-Glucuronide, periplasmatic, no gene assigned.
- M3 Glucuronide [extracellular space] ⇌ M3 Glucuronide [periplasm]. M3 Glucuronide diffusion extracellular to periplasm, no gene assigned.
- M3 Glucuronide [periplasm] + H+ [periplasm] → M3 Glucuronide [cytosol] + H+ [cytosol]. Glucuronate transport in via proton symport M3 Glucuronide, periplasmatic, no gene assigned.
- Gemfibrozil M3 (Benzoic Acid Metabolite) [cytosol] → Gemfibrozil M3 (Benzoic Acid Metabolite) [periplasm]. beta-glucuronidase reaction product export Gemfibrozil M3 (Benzoic Acid Metabolite), periplasmatic, no gene assigned.
- Gemfibrozil M3 (Benzoic Acid Metabolite) [extracellular space] ⇌ Gemfibrozil M3 (Benzoic Acid Metabolite) [periplasm]. Gemfibrozil M3 (Benzoic Acid Metabolite) diffusion extracellular to periplasm, no gene assigned.
- M2 Glucuronide [extracellular space] ⇌ M2 Glucuronide [periplasm]. M2 Glucuronide diffusion extracellular to periplasm, no gene assigned.
- M2 Glucuronide [periplasm] + H+ [periplasm] → M2 Glucuronide [cytosol] + H+ [cytosol]. Glucuronate transport in via proton symport M2 Glucuronide, periplasmatic, no gene assigned.
- Gemfibrozil M2 (Benzyl Alcohol Metabolite) [cytosol] → Gemfibrozil M2 (Benzyl Alcohol Metabolite) [periplasm]. beta-glucuronidase reaction product export Gemfibrozil M2 (Benzyl Alcohol Metabolite), periplasmatic, no gene assigned.
- Gemfibrozil M2 (Benzyl Alcohol Metabolite) [extracellular space] ⇌ Gemfibrozil M2 (Benzyl Alcohol Metabolite) [periplasm]. Gemfibrozil M2 (Benzyl Alcohol Metabolite) diffusion extracellular to periplasm, no gene assigned.
- M1 Glucuronide [extracellular space] ⇌ M1 Glucuronide [periplasm]. M1 Glucuronide diffusion extracellular to periplasm, no gene assigned.
- M1 Glucuronide [periplasm] + H+ [periplasm] → M1 Glucuronide [cytosol] + H+ [cytosol]. Glucuronate transport in via proton symport M1 Glucuronide, periplasmatic, no gene assigned.
- Gemfibrozil M1 (4-Ring Hydroxylated Metabolite) [cytosol] → Gemfibrozil M1 (4-Ring Hydroxylated Metabolite) [periplasm]. beta-glucuronidase reaction product export Gemfibrozil M1 (4-Ring Hydroxylated Metabolite), periplasmatic, no gene assigned.
- Gemfibrozil M1 (4-Ring Hydroxylated Metabolite) [extracellular space] ⇌ Gemfibrozil M1 (4-Ring Hydroxylated Metabolite) [periplasm]. Gemfibrozil M1 (4-Ring Hydroxylated Metabolite) diffusion extracellular to periplasm, no gene assigned.
- Gemfibrozil [cytosol] → Gemfibrozil [periplasm]. beta-glucuronidase reaction product export Gemfibrozil, periplasmatic, no gene assigned.
- Gemfibrozil [extracellular space] ⇌ Gemfibrozil [periplasm]. Gemfibrozil diffusion extracellular to periplasm, no gene assigned.
- Guanosine [extracellular space] ⇌ Guanosine [periplasm]. Guanosine diffusion extracellular to periplasm, no gene assigned.
- Guanosine [periplasm] + H+ [periplasm] ⇌ Guanosine [cytosol] + H+ [cytosol]. Guanosine Transport in via Proton Symport Reversible, periplasmatic, no gene assigned.
- glucuronide-thiomethyl-acetaminophen conjugate [extracellular space] ⇌ glucuronide-thiomethyl-acetaminophen conjugate [periplasm]. glucuronide-thiomethyl-acetaminophen conjugate diffusion extracellular to periplasm, no gene assigned.
- glucuronide-thiomethyl-acetaminophen conjugate [periplasm] + H+ [periplasm] → glucuronide-thiomethyl-acetaminophen conjugate [cytosol] + H+ [cytosol]. Glucuronate transport in via proton symport glucuronide-thiomethyl-acetaminophen conjugate, periplasmatic, no gene assigned.
- H2O [extracellular space] ⇌ H2O [periplasm]. Water diffusion extracellular to periplasm, no gene assigned.
- H2O [periplasm] ⇌ H2O [cytosol]. H2O Transport via Diffusion, periplasmatic, no gene assigned.
- Hydrogen [cytosol] ⇌ Hydrogen [periplasm]. hydrogen transport, periplasmatic, no gene assigned.
- Hydrogen [extracellular space] ⇌ Hydrogen [periplasm]. Hydrogen diffusion extracellular to periplasm, no gene assigned.
- Hexadecanoate (n-C16:0) [extracellular space] ⇌ Hexadecanoate (n-C16:0) [periplasm]. Hexadecanoate (n-C16:0) diffusion extracellular to periplasm, no gene assigned.
- H+ [periplasm] + Hexadecanoate (n-C16:0) [periplasm] → H+ [cytosol] + Hexadecanoate (n-C16:0) [cytosol]. Hexadecanoate transport via proton symport, periplasmatic, no gene assigned.
- hexanesulfonate [extracellular space] ⇌ hexanesulfonate [periplasm]. hexanesulfonate diffusion extracellular to periplasm, no gene assigned.
- ATP [cytosol] + H2O [cytosol] + hexanesulfonate [periplasm] → ADP [cytosol] + H+ [cytosol] + hexanesulfonate [cytosol] + phosphate [cytosol]. hexanesulfonate transport via ABC system, periplasmatic, no gene assigned.
- ATP [cytosol] + H2O [cytosol] + Hg2+ [cytosol] → ADP [cytosol] + H+ [cytosol] + Hg2+ [periplasm] + phosphate [cytosol]. Mercury (Hg+2) ABC transporter, periplasmatic, no gene assigned.
- Hg2+ [extracellular space] ⇌ Hg2+ [periplasm]. Hg2+ diffusion extracellular to periplasm, no gene assigned.
- L-histidine [extracellular space] ⇌ L-histidine [periplasm]. L-histidine diffusion extracellular to periplasm, no gene assigned.
- L-histidine [cytosol] ⇌ L-histidine [periplasm]. Transport of L-Histidine by Y+ Transporter, periplasmatic, no gene assigned.
- ATP [cytosol] + H2O [cytosol] + L-histidine [periplasm] → ADP [cytosol] + H+ [cytosol] + L-histidine [cytosol] + phosphate [cytosol]. L-histidine transport via ABC system, periplasmatic (EC 3.6.3.21), no gene assigned.
- H+ [periplasm] + L-histidine [periplasm] → H+ [cytosol] + L-histidine [cytosol]. L histidine transport in via proton symport, periplasmatic, no gene assigned.
- Hesperetin 3,7-Diglucuronide [extracellular space] ⇌ Hesperetin 3,7-Diglucuronide [periplasm]. Hesperetin 3,7-Diglucuronide diffusion extracellular to periplasm, no gene assigned.
- H+ [periplasm] + Hesperetin 3,7-Diglucuronide [periplasm] → H+ [cytosol] + Hesperetin 3,7-Diglucuronide [cytosol]. Glucuronate transport in via proton symport Hesperetin 3 7-Diglucuronide, periplasmatic, no gene assigned.
- Hesperetin 3-O-Glucuronide 7-Sulfate [extracellular space] ⇌ Hesperetin 3-O-Glucuronide 7-Sulfate [periplasm]. Hesperetin 3-O-Glucuronide 7-Sulfate diffusion extracellular to periplasm, no gene assigned.
- H+ [periplasm] + Hesperetin 3-O-Glucuronide 7-Sulfate [periplasm] → H+ [cytosol] + Hesperetin 3-O-Glucuronide 7-Sulfate [cytosol]. Glucuronate transport in via proton symport Hesperetin 3-O-Glucuronide 7-Sulfate, periplasmatic, no gene assigned.
- Hesperetin 3-O-Glucuronide (Aglycone Of Hesperidin) [extracellular space] ⇌ Hesperetin 3-O-Glucuronide (Aglycone Of Hesperidin) [periplasm]. Hesperetin 3-O-Glucuronide (Aglycone Of Hesperidin) diffusion extracellular to periplasm, no gene assigned.
- H+ [periplasm] + Hesperetin 3-O-Glucuronide (Aglycone Of Hesperidin) [periplasm] → H+ [cytosol] + Hesperetin 3-O-Glucuronide (Aglycone Of Hesperidin) [cytosol]. Glucuronate transport in via proton symport Hesperetin 3-O-Glucuronide (Aglycone Of Hesperidin), periplasmatic, no gene assigned.
- Hesperetin 3-O-Glucuronide (Aglycone Of Hesperidin) [cytosol] → Hesperetin 3-O-Glucuronide (Aglycone Of Hesperidin) [periplasm]. beta-glucuronidase reaction product export Hesperetin 3-O-Glucuronide (Aglycone Of Hesperidin), periplasmatic, no gene assigned.
- Hesperetin 3-O-Sulfate [cytosol] → Hesperetin 3-O-Sulfate [periplasm]. beta-glucuronidase reaction product export Hesperetin 3-O-Sulfate, periplasmatic, no gene assigned.
- Hesperetin 3-O-Sulfate [extracellular space] ⇌ Hesperetin 3-O-Sulfate [periplasm]. Hesperetin 3-O-Sulfate diffusion extracellular to periplasm, no gene assigned.
- Hesperetin 7-O-Glucuronide 3-Sulfate [extracellular space] ⇌ Hesperetin 7-O-Glucuronide 3-Sulfate [periplasm]. Hesperetin 7-O-Glucuronide 3-Sulfate diffusion extracellular to periplasm, no gene assigned.
- H+ [periplasm] + Hesperetin 7-O-Glucuronide 3-Sulfate [periplasm] → H+ [cytosol] + Hesperetin 7-O-Glucuronide 3-Sulfate [cytosol]. Glucuronate transport in via proton symport Hesperetin 7-O-Glucuronide 3-Sulfate, periplasmatic, no gene assigned.
- Hesperetin 7-O-Glucuronide (Aglycone Of Hesperidin) [extracellular space] ⇌ Hesperetin 7-O-Glucuronide (Aglycone Of Hesperidin) [periplasm]. Hesperetin 7-O-Glucuronide (Aglycone Of Hesperidin) diffusion extracellular to periplasm, no gene assigned.
- H+ [periplasm] + Hesperetin 7-O-Glucuronide (Aglycone Of Hesperidin) [periplasm] → H+ [cytosol] + Hesperetin 7-O-Glucuronide (Aglycone Of Hesperidin) [cytosol]. Glucuronate transport in via proton symport Hesperetin 7-O-Glucuronide (Aglycone Of Hesperidin), periplasmatic, no gene assigned.
- Hesperetin 7-O-Glucuronide (Aglycone Of Hesperidin) [cytosol] → Hesperetin 7-O-Glucuronide (Aglycone Of Hesperidin) [periplasm]. beta-glucuronidase reaction product export Hesperetin 7-O-Glucuronide (Aglycone Of Hesperidin), periplasmatic, no gene assigned.
- Hesperetin 7-O-Sulfate [cytosol] → Hesperetin 7-O-Sulfate [periplasm]. beta-glucuronidase reaction product export Hesperetin 7-O-Sulfate, periplasmatic, no gene assigned.
- Hesperetin 7-O-Sulfate [extracellular space] ⇌ Hesperetin 7-O-Sulfate [periplasm]. Hesperetin 7-O-Sulfate diffusion extracellular to periplasm, no gene assigned.
- Hesperetin [cytosol] → Hesperetin [periplasm]. beta-glucuronidase reaction product export Hesperetin, periplasmatic, no gene assigned.
- Hesperetin [extracellular space] ⇌ Hesperetin [periplasm]. Hesperetin diffusion extracellular to periplasm, no gene assigned.
- Hypoxanthine [extracellular space] ⇌ Hypoxanthine [periplasm]. Hypoxanthine diffusion extracellular to periplasm, no gene assigned.
- Hypoxanthine [periplasm] → Hypoxanthine [cytosol]. Hypoxanthine transport irreversible, periplasmatic, no gene assigned.
- H+ [extracellular space] ⇌ H+ [periplasm]. proton diffusion extracellular to periplasm, no gene assigned.
- ibuprofen acyl glucuronide [extracellular space] ⇌ ibuprofen acyl glucuronide [periplasm]. ibuprofen acyl glucuronide diffusion extracellular to periplasm, no gene assigned.
- H+ [periplasm] + ibuprofen acyl glucuronide [periplasm] → H+ [cytosol] + ibuprofen acyl glucuronide [cytosol]. Glucuronate transport in via proton symport ibuprofen acyl glucuronide, periplasmatic, no gene assigned.
- ibuprofen-S [cytosol] → ibuprofen-S [periplasm]. beta-glucuronidase reaction product export ibuprofen-S, periplasmatic, no gene assigned.
- ibuprofen-S [extracellular space] ⇌ ibuprofen-S [periplasm]. ibuprofen-S diffusion extracellular to periplasm, no gene assigned.
- L-Idonate [extracellular space] ⇌ L-Idonate [periplasm]. L-Idonate diffusion extracellular to periplasm, no gene assigned.
- H+ [periplasm] + L-Idonate [periplasm] ⇌ H+ [cytosol] + L-Idonate [cytosol]. L-idonate transport via proton symport, reversible, periplasmatic (EC 3.6.3), no gene assigned.
- L-isoleucine [extracellular space] ⇌ L-isoleucine [periplasm]. L-isoleucine diffusion extracellular to periplasm, no gene assigned.
- ATP [cytosol] + H2O [cytosol] + L-isoleucine [periplasm] → ADP [cytosol] + H+ [cytosol] + L-isoleucine [cytosol] + phosphate [cytosol]. L-isoleucine transport via ABC system, periplasmatic, no gene assigned.
- H+ [periplasm] + L-isoleucine [periplasm] ⇌ H+ [cytosol] + L-isoleucine [cytosol]. L-isoleucine reversible transport via proton symport, periplasmatic, no gene assigned.
- Indomethacin Glucuronide [extracellular space] ⇌ Indomethacin Glucuronide [periplasm]. Indomethacin Glucuronide diffusion extracellular to periplasm, no gene assigned.
- H+ [periplasm] + Indomethacin Glucuronide [periplasm] → H+ [cytosol] + Indomethacin Glucuronide [cytosol]. Glucuronate transport in via proton symport Indomethacin Glucuronide, periplasmatic, no gene assigned.
- Indomethacin [cytosol] → Indomethacin [periplasm]. beta-glucuronidase reaction product export Indomethacin, periplasmatic, no gene assigned.
- Indomethacin [extracellular space] ⇌ Indomethacin [periplasm]. Indomethacin diffusion extracellular to periplasm, no gene assigned.
- indole-3-acetate [extracellular space] ⇌ indole-3-acetate [periplasm]. indole-3-acetate diffusion extracellular to periplasm, no gene assigned.
- H+ [periplasm] + indole-3-acetate [periplasm] ⇌ H+ [cytosol] + indole-3-acetate [cytosol]. Indole-3-acetate transport in via proton symport reversible, periplasmatic, no gene assigned.
- Indole [extracellular space] ⇌ Indole [periplasm]. Indole diffusion extracellular to periplasm, no gene assigned.
- H+ [periplasm] + Indole [periplasm] ⇌ H+ [cytosol] + Indole [cytosol]. Indole transport via proton symport, reversible, periplasmatic, no gene assigned.
- Inosine [extracellular space] ⇌ Inosine [periplasm]. Inosine diffusion extracellular to periplasm, no gene assigned.
- H+ [periplasm] + Inosine [periplasm] ⇌ H+ [cytosol] + Inosine [cytosol]. Inosine Transport in via Proton Symport, Reversible, periplasmatic, no gene assigned.
- Indanyl Glucuronide M1 [extracellular space] ⇌ Indanyl Glucuronide M1 [periplasm]. Indanyl Glucuronide M1 diffusion extracellular to periplasm, no gene assigned.
- H+ [periplasm] + Indanyl Glucuronide M1 [periplasm] → H+ [cytosol] + Indanyl Glucuronide M1 [cytosol]. Glucuronate transport in via proton symport Indanyl Glucuronide M1, periplasmatic, no gene assigned.
- Indinavir [cytosol] → Indinavir [periplasm]. beta-glucuronidase reaction product export Indinavir, periplasmatic, no gene assigned.
- Indinavir [extracellular space] ⇌ Indinavir [periplasm]. Indinavir diffusion extracellular to periplasm, no gene assigned.
- Isethionic acid [extracellular space] ⇌ Isethionic acid [periplasm]. Isethionic acid diffusion extracellular to periplasm, no gene assigned.
- ATP [cytosol] + H2O [cytosol] + Isethionic acid [periplasm] → ADP [cytosol] + H+ [cytosol] + Isethionic acid [cytosol] + phosphate [cytosol]. isethionate transport via ABC system, periplasmatic, no gene assigned.
- Isosorbide 5-Mononitrate 2-Beta-D-Glucuronide [extracellular space] ⇌ Isosorbide 5-Mononitrate 2-Beta-D-Glucuronide [periplasm]. Isosorbide 5-Mononitrate 2-Beta-D-Glucuronide diffusion extracellular to periplasm, no gene assigned.
- H+ [periplasm] + Isosorbide 5-Mononitrate 2-Beta-D-Glucuronide [periplasm] → H+ [cytosol] + Isosorbide 5-Mononitrate 2-Beta-D-Glucuronide [cytosol]. Glucuronate transport in via proton symport Isosorbide 5-Mononitrate 2-Beta-D-Glucuronide, periplasmatic, no gene assigned.
- Isosorbide 5-Mononitrate [cytosol] → Isosorbide 5-Mononitrate [periplasm]. beta-glucuronidase reaction product export Isosorbide 5-Mononitrate, periplasmatic, no gene assigned.
- Isosorbide 5-Mononitrate [extracellular space] ⇌ Isosorbide 5-Mononitrate [periplasm]. Isosorbide 5-Mononitrate  diffusion extracellular to periplasm, no gene assigned.
- Ketoprofen Glucuronide [extracellular space] ⇌ Ketoprofen Glucuronide [periplasm]. Ketoprofen Glucuronide diffusion extracellular to periplasm, no gene assigned.
- H+ [periplasm] + Ketoprofen Glucuronide [periplasm] → H+ [cytosol] + Ketoprofen Glucuronide [cytosol]. Glucuronate transport in via proton symport Ketoprofen Glucuronide, periplasmatic, no gene assigned.
- Ketoprofen (2-(3-Benzoylphenyl)Propionic Acid) [cytosol] → Ketoprofen (2-(3-Benzoylphenyl)Propionic Acid) [periplasm]. beta-glucuronidase reaction product export Ketoprofen (2-(3-Benzoylphenyl)Propionic Acid), periplasmatic, no gene assigned.
- Ketoprofen (2-(3-Benzoylphenyl)Propionic Acid) [extracellular space] ⇌ Ketoprofen (2-(3-Benzoylphenyl)Propionic Acid) [periplasm]. Ketoprofen (2-(3-Benzoylphenyl)Propionic Acid) diffusion extracellular to periplasm, no gene assigned.
- potassium [extracellular space] ⇌ potassium [periplasm]. potassium diffusion extracellular to periplasm, no gene assigned.
- potassium [periplasm] ⇌ potassium [cytosol]. potassium transport via uniport reversible (facilitated diffusion), periplasmatic, no gene assigned.
- H+ [periplasm] + potassium [cytosol] → H+ [cytosol] + potassium [periplasm]. potassium proton antiporter irreversible, periplasmatic, no gene assigned.
- Lactulose [extracellular space] ⇌ Lactulose [periplasm]. Lactulose diffusion extracellular to periplasm, no gene assigned.
- H+ [periplasm] + Lactulose [periplasm] ⇌ H+ [cytosol] + Lactulose [cytosol]. Lactulose transport via proton symport, periplasmatic, no gene assigned.
- D-lactate [extracellular space] ⇌ D-lactate [periplasm]. D-lactate diffusion extracellular to periplasm, no gene assigned.
- H+ [periplasm] + D-lactate [periplasm] ⇌ H+ [cytosol] + D-lactate [cytosol]. D-Lactate Transport via Proton Symport, periplasmatic, no gene assigned.
- L-lactate [extracellular space] ⇌ L-lactate [periplasm]. L-lactate diffusion extracellular to periplasm, no gene assigned.
- H+ [periplasm] + L-lactate [periplasm] ⇌ H+ [cytosol] + L-lactate [cytosol]. L-Lactate Reversible Transport via Proton Symport, periplasmatic, no gene assigned.
- Lactose [extracellular space] ⇌ Lactose [periplasm]. Lactose diffusion extracellular to periplasm, no gene assigned.
- ATP [cytosol] + H2O [cytosol] + Lactose [periplasm] → ADP [cytosol] + H+ [cytosol] + Lactose [cytosol] + phosphate [cytosol]. lactose transport via ABC system (import), periplasmatic, no gene assigned.
- H+ [periplasm] + Lactose [periplasm] ⇌ H+ [cytosol] + Lactose [cytosol]. Lactose transport via proton symport, periplasmatic, no gene assigned.
- L-cysteate(1-) [extracellular space] ⇌ L-cysteate(1-) [periplasm]. L-cysteate(1-) diffusion extracellular to periplasm, no gene assigned.
- L-cysteate(1-) [periplasm] + ATP [cytosol] + H2O [cytosol] → L-cysteate(1-) [cytosol] + ADP [cytosol] + H+ [cytosol] + phosphate [cytosol]. L-cysteate transport via ABC system, periplasmatic, no gene assigned.
- L-leucine [extracellular space] ⇌ L-leucine [periplasm]. L-leucine diffusion extracellular to periplasm, no gene assigned.
- ATP [cytosol] + H2O [cytosol] + L-leucine [periplasm] → ADP [cytosol] + H+ [cytosol] + L-leucine [cytosol] + phosphate [cytosol]. L-leucine transport via ABC system, periplasmatic, no gene assigned.
- H+ [periplasm] + L-leucine [periplasm] ⇌ H+ [cytosol] + L-leucine [cytosol]. L-leucine reversible transport via proton symport, periplasmatic, no gene assigned.
- Losartan-E3174/ losartan-M6 [cytosol] → Losartan-E3174/ losartan-M6 [periplasm]. beta-glucuronidase reaction product export Losartan-E3174/ losartan-M6, periplasmatic, no gene assigned.
- Losartan-E3174/ losartan-M6 [extracellular space] ⇌ Losartan-E3174/ losartan-M6 [periplasm]. Losartan-E3174/ losartan-M6 diffusion extracellular to periplasm, no gene assigned.
- Losartan-N1-glucuronide [extracellular space] ⇌ Losartan-N1-glucuronide [periplasm]. Losartan-N1-glucuronide diffusion extracellular to periplasm, no gene assigned.
- H+ [periplasm] + Losartan-N1-glucuronide [periplasm] → H+ [cytosol] + Losartan-N1-glucuronide [cytosol]. Glucuronate transport in via proton symport Losartan-N1-glucuronide, periplasmatic, no gene assigned.
- Losartan-M4 (glucuronide derivative) [extracellular space] ⇌ Losartan-M4 (glucuronide derivative) [periplasm]. Losartan-M4 (glucuronide derivative) diffusion extracellular to periplasm, no gene assigned.
- H+ [periplasm] + Losartan-M4 (glucuronide derivative) [periplasm] → H+ [cytosol] + Losartan-M4 (glucuronide derivative) [cytosol]. Glucuronate transport in via proton symport Losartan-M4 (glucuronide derivative), periplasmatic, no gene assigned.
- Losartan-N2-glucuronide / Losartan-M7 [extracellular space] ⇌ Losartan-N2-glucuronide / Losartan-M7 [periplasm]. Losartan-N2-glucuronide / Losartan-M7 diffusion extracellular to periplasm, no gene assigned.
- H+ [periplasm] + Losartan-N2-glucuronide / Losartan-M7 [periplasm] → H+ [cytosol] + Losartan-N2-glucuronide / Losartan-M7 [cytosol]. Glucuronate transport in via proton symport Losartan-N2-glucuronide / Losartan-M7, periplasmatic, no gene assigned.
- Losartan [cytosol] → Losartan [periplasm]. beta-glucuronidase reaction product export Losartan, periplasmatic, no gene assigned.
- Losartan [extracellular space] ⇌ Losartan [periplasm]. Losartan diffusion extracellular to periplasm, no gene assigned.
- Glycodeoxycholic Acid [extracellular space] ⇌ Glycodeoxycholic Acid [periplasm]. Glycodeoxycholic Acid diffusion extracellular to periplasm, no gene assigned.
- Maltohexaose [extracellular space] ⇌ Maltohexaose [periplasm]. Maltohexaose diffusion extracellular to periplasm, no gene assigned.
- ATP [cytosol] + H2O [cytosol] + Maltohexaose [periplasm] → ADP [cytosol] + H+ [cytosol] + Maltohexaose [cytosol] + phosphate [cytosol]. maltohexaose transport via ABC system, periplasmatic, no gene assigned.
- maltotriose [extracellular space] ⇌ maltotriose [periplasm]. maltotriose diffusion extracellular to periplasm, no gene assigned.
- ATP [cytosol] + H2O [cytosol] + maltotriose [periplasm] → ADP [cytosol] + H+ [cytosol] + maltotriose [cytosol] + phosphate [cytosol]. Maltotriose transport via ABC system, periplasmatic (EC 3.6.3), no gene assigned.
- Maltose [extracellular space] ⇌ Maltose [periplasm]. Maltose diffusion extracellular to periplasm, no gene assigned.
- ATP [cytosol] + H2O [cytosol] + Maltose [periplasm] → ADP [cytosol] + H+ [cytosol] + Maltose [cytosol] + phosphate [cytosol]. maltose transport via ABC system, periplasmatic (EC 3.6.3.19), no gene assigned.
- Maltose [periplasm] + Phosphoenolpyruvate [cytosol] → Maltose 6-phosphate [cytosol] + Pyruvate [cytosol]. maltose transport via PEP:Pyr PTS, periplasmatic, no gene assigned.
- L-malate [extracellular space] ⇌ L-malate [periplasm]. (S)-malate(2-) diffusion extracellular to periplasm, no gene assigned.
- 2 H+ [periplasm] + L-malate [periplasm] → 2 H+ [cytosol] + L-malate [cytosol]. Malate transport via proton symport (2 H), periplasmatic, no gene assigned.
- H+ [periplasm] + L-malate [periplasm] ⇌ H+ [cytosol] + L-malate [cytosol]. L-malate reversible transport via proton symport, periplasmatic, no gene assigned.
- D-Mannose 6-phosphate [extracellular space] ⇌ D-Mannose 6-phosphate [periplasm]. D-Mannose 6-phosphate diffusion extracellular to periplasm, no gene assigned.
- D-Mannose 6-phosphate [periplasm] + 2 phosphate [cytosol] → D-Mannose 6-phosphate [cytosol] + 2 phosphate [periplasm]. Mannose-6-phosphate transport via phosphate antiport, periplasmatic, no gene assigned.
- mannotriose (beta-1,4) [extracellular space] ⇌ mannotriose (beta-1,4) [periplasm]. mannotriose (beta-1,4) diffusion extracellular to periplasm, no gene assigned.
- ATP [cytosol] + H2O [cytosol] + mannotriose (beta-1,4) [periplasm] → ADP [cytosol] + H+ [cytosol] + mannotriose (beta-1,4) [cytosol] + phosphate [cytosol]. mannotriose transport via ABC transporter, periplasmatic, no gene assigned.
- D-Mannose [extracellular space] ⇌ D-Mannose [periplasm]. D-Mannose diffusion extracellular to periplasm, no gene assigned.
- ATP [cytosol] + H2O [cytosol] + D-Mannose [periplasm] → ADP [cytosol] + H+ [cytosol] + D-Mannose [cytosol] + phosphate [cytosol]. mannose transport via ABC transporter, periplasmatic, no gene assigned.
- D-Mannose [periplasm] + Phosphoenolpyruvate [cytosol] → D-Mannose 6-phosphate [cytosol] + Pyruvate [cytosol]. D-mannose transport via PEP:Pyr PTS, periplasmatic, no gene assigned.
- Midazolam-Glucuronide [extracellular space] ⇌ Midazolam-Glucuronide [periplasm]. Midazolam-Glucuronide diffusion extracellular to periplasm, no gene assigned.
- H+ [periplasm] + Midazolam-Glucuronide [periplasm] → H+ [cytosol] + Midazolam-Glucuronide [cytosol]. Glucuronate transport in via proton symport Midazolam-glucuronide, periplasmatic, no gene assigned.
- Midazolam Glucuronide [extracellular space] ⇌ Midazolam Glucuronide [periplasm]. Midazolam Glucuronide diffusion extracellular to periplasm, no gene assigned.
- H+ [periplasm] + Midazolam Glucuronide [periplasm] → H+ [cytosol] + Midazolam Glucuronide [cytosol]. Glucuronate transport in via proton symport Midazolam Glucuronide, periplasmatic, no gene assigned.
- Midazolam [cytosol] → Midazolam [periplasm]. beta-glucuronidase reaction product export Midazolam, periplasmatic, no gene assigned.
- Midazolam [extracellular space] ⇌ Midazolam [periplasm]. Midazolam diffusion extracellular to periplasm, no gene assigned.
- Melibiose [extracellular space] ⇌ Melibiose [periplasm]. Melibiose diffusion extracellular to periplasm, no gene assigned.
- H+ [periplasm] + Melibiose [periplasm] ⇌ H+ [cytosol] + Melibiose [cytosol]. Melibiose transport in via symport, reversible, periplasmatic, no gene assigned.
- methanol [extracellular space] ⇌ methanol [periplasm]. methanol diffusion extracellular to periplasm, no gene assigned.
- methanol [periplasm] ⇌ methanol [cytosol]. Methanol Diffusion, periplasmatic, no gene assigned.
- L-methionyl-L-alanine [extracellular space] ⇌ L-methionyl-L-alanine [periplasm]. L-methionyl-L-alanine diffusion extracellular to periplasm, no gene assigned.
- ATP [cytosol] + H2O [cytosol] + L-methionyl-L-alanine [periplasm] → ADP [cytosol] + H+ [cytosol] + L-methionyl-L-alanine [cytosol] + phosphate [cytosol]. L-methionyl-L-alanine transport via ABC system, periplasmatic, no gene assigned.
- L-methionine-R-sulfoxide [extracellular space] ⇌ L-methionine-R-sulfoxide [periplasm]. L-methionine-R-sulfoxide diffusion extracellular to periplasm, no gene assigned.
- ATP [cytosol] + H2O [cytosol] + L-methionine-R-sulfoxide [periplasm] → ADP [cytosol] + H+ [cytosol] + L-methionine-R-sulfoxide [cytosol] + phosphate [cytosol]. L-methionine R-oxide transport via ABC system, periplasmatic, no gene assigned.
- L-Methionine Sulfoxide [extracellular space] ⇌ L-Methionine Sulfoxide [periplasm]. L-Methionine Sulfoxide diffusion extracellular to periplasm, no gene assigned.
- ATP [cytosol] + H2O [cytosol] + L-Methionine Sulfoxide [periplasm] → ADP [cytosol] + H+ [cytosol] + L-Methionine Sulfoxide [cytosol] + phosphate [cytosol]. L-methionine S-oxide transport via ABC system, periplasmatic, no gene assigned.
- D-Methionine [extracellular space] ⇌ D-Methionine [periplasm]. D-Methionine diffusion extracellular to periplasm, no gene assigned.
- ATP [cytosol] + H2O [cytosol] + D-Methionine [periplasm] → ADP [cytosol] + H+ [cytosol] + D-Methionine [cytosol] + phosphate [cytosol]. D-methionine transport via ABC system, periplasmatic, no gene assigned.
- L-methionine [extracellular space] ⇌ L-methionine [periplasm]. L-methionine diffusion extracellular to periplasm, no gene assigned.
- magnesium [extracellular space] ⇌ magnesium [periplasm]. magnesium diffusion extracellular to periplasm, no gene assigned.
- ATP [cytosol] + H2O [cytosol] + magnesium [periplasm] → ADP [cytosol] + H+ [cytosol] + magnesium [cytosol] + phosphate [cytosol]. magnesium transport via ABC system, periplasmatic, no gene assigned.
- magnesium [cytosol] ⇌ magnesium [periplasm]. magnesium transport in/out via permease (no H+), periplasmatic, no gene assigned.
- Misonidazole Glucuronide [extracellular space] ⇌ Misonidazole Glucuronide [periplasm]. Misonidazole Glucuronide diffusion extracellular to periplasm, no gene assigned.
- H+ [periplasm] + Misonidazole Glucuronide [periplasm] → H+ [cytosol] + Misonidazole Glucuronide [cytosol]. Glucuronate transport in via proton symport Misonidazole Glucuronide, periplasmatic, no gene assigned.
- Misonidazole [cytosol] → Misonidazole [periplasm]. beta-glucuronidase reaction product export Misonidazole, periplasmatic, no gene assigned.
- Misonidazole [extracellular space] ⇌ Misonidazole [periplasm]. Misonidazole diffusion extracellular to periplasm, no gene assigned.
- Menaquinone 8 [cytosol] ⇌ Menaquinone 8 [periplasm]. Menaquinone Secretion/ Uptake (Menaquinone 8), periplasmatic, no gene assigned.
- Menaquinone 8 [extracellular space] ⇌ Menaquinone 8 [periplasm]. Menaquinone 8 diffusion extracellular to periplasm, no gene assigned.
- Mn2+ [extracellular space] ⇌ Mn2+ [periplasm]. Mn2+ diffusion extracellular to periplasm, no gene assigned.
- H+ [periplasm] + Mn2+ [periplasm] → H+ [cytosol] + Mn2+ [cytosol]. manganese transport in via proton symport, periplasmatic, no gene assigned.
- D-Mannitol [extracellular space] ⇌ D-Mannitol [periplasm]. D-Mannitol diffusion extracellular to periplasm, no gene assigned.
- D-Mannitol [periplasm] + Phosphoenolpyruvate [cytosol] → D-Mannitol 1-phosphate [cytosol] + Pyruvate [cytosol]. mannitol transport via PEP:Pyr PTS, periplasmatic, no gene assigned.
- 3-(n-Morpholino)Propanesulfonic Acid [extracellular space] ⇌ 3-(n-Morpholino)Propanesulfonic Acid [periplasm]. 3-(n-Morpholino)Propanesulfonic Acid diffusion extracellular to periplasm, no gene assigned.
- ATP [cytosol] + H2O [cytosol] + 3-(n-Morpholino)Propanesulfonic Acid [periplasm] → ADP [cytosol] + H+ [cytosol] + 3-(n-Morpholino)Propanesulfonic Acid [cytosol] + phosphate [cytosol]. MOPS transport via ABC system, periplasmatic, no gene assigned.